Phenylalanine, tyrosine and tryptophan biosynthesis in an organism or community that the file does not name
Subsystem of SRR9220717.asm1 (Gibbons-Lab/2021_microbiome_course_data), a genome-scale metabolic model of an organism or community that the file does not name. It holds 8 reactions and 8 genes.
The model file names no subsystems; reactions are grouped by the subsystem or pathway that their identifiers have in BiGG, VMH, KEGG or MetaCyc, so a group may be only a fragment of its pathway.

1. Anthranilate synthase 2, EC 4.1.3.27
   Chorismate + Ammonium → Anthranilate + H2O + H+ + Pyruvate  (cytosol)
   Genes: k141_30_11 or k141_48_191 or (k141_30_10 and k141_30_11) or (k141_30_11 and k141_48_191)

2. Prephenate transaminase
   L-Glutamate + H+ + Prephenate ⇌ L-Arogenate + 2-Oxoglutarate  (cytosol)
   Genes: k141_118_48

3. L-Arogenate hydro-lyase, EC 4.2.1.51, 4.2.1.91
   L-Arogenate → CO2 + H2O + L-Phenylalanine  (cytosol)
   Genes: k141_96_53

4. Phenylalanine racemase
   L-Phenylalanine ⇌ D-phenylalanine + 2 H+  (cytosol)

5. Quinate dehydrogenase  pyrroloquinoline quinone, EC 1.1.5.8, 1.1.99.25
   Pyrroloquinoline-quinone + Quinate ⇌ 3-Dehydroquinate + Reduced pyrroloquinoline-quinone  (cytosol)
   Genes: k141_193_148

6. Quinate dehydrogenase  NADP
   NADP+ + Quinate ⇌ 3-Dehydroquinate + H+ + NADPH  (cytosol)
   Genes: k141_156_3

7. QSDH
   Pyrroloquinoline-quinone + Shikimate ⇌ 3-Dehydroshikimate + Reduced pyrroloquinoline-quinone  (cytosol)
   Genes: k141_193_148

8. SKDH_1
   3-Dehydroshikimate + H+ + NADH → NAD+ + Shikimate  (cytosol)
   Genes: k141_215_81